Lactobacillus rhamnosus strain LR5 (Tjmoutinho/Lactobacillus): Galactose metabolism
Organism: Lacticaseibacillus rhamnosus
17 reactions and 27 genes.
The model file names no subsystems; reactions are grouped by the subsystem or pathway that their identifiers have in BiGG, VMH, KEGG or MetaCyc, so a group may be only a fragment of its pathway.

- D-Galactonate -> H2O + 2-Dehydro-3-deoxy-D-galactonate in the cytosol. D-Galactonate hydro-lyase (EC 4.2.1.6), encoded by 47715_._310_._peg_._2664 or 47715_._310_._peg_._2664.
- UDP-glucose <-> UDP-galactose in the cytosol. UDPglucose 4-epimerase (EC 5.1.3.2), encoded by 47715_._310_._peg_._1930 or 47715_._310_._peg_._597.
- UDP-galactose <-> UDP-D-galacto-1,4-furanose in the cytosol. UDP-D-galactopyranose furanomutase (EC 5.4.99.9), encoded by 47715_._310_._peg_._1978.
- UTP + D-Galactose 1-phosphate <-> PPi + UDP-galactose in the cytosol. UTP:alpha-D-galactose-1-phosphate uridylyltransferase (EC 2.7.7.10), encoded by 47715_._310_._peg_._598.
- H2O + Stachyose -> Galactose + Melitose in the cytosol. a-galactosidase (stachyose) (EC 3.2.1.22), encoded by 47715_._310_._peg_._2003 or 47715_._310_._peg_._2712 or 47715_._310_._peg_._987.
- H2O + Melibiose <-> D-Glucose + Galactose in the cytosol. melibiose galactohydrolase (EC 3.2.1.22), encoded by 47715_._310_._peg_._2003 or 47715_._310_._peg_._2712 or 47715_._310_._peg_._987.
- ATP + Galactose <-> ADP + H+ + D-Galactose 1-phosphate in the cytosol. ATP:D-galactose 1-phosphotransferase (EC 2.7.1.6), encoded by 47715_._310_._peg_._596.
- H2O + Melitose -> Sucrose + Galactose in the cytosol. Raffinose galactohydrolase (EC 3.2.1.22), encoded by 47715_._310_._peg_._2003 or 47715_._310_._peg_._2712 or 47715_._310_._peg_._987.
- H2O + Sucrose -> D-Glucose + D-Fructose in the cytosol. sucrose glucohydrolase (EC 3.2.1.10, 3.2.1.20, 3.2.1.48), encoded by 47715_._310_._peg_._2694 or 47715_._310_._peg_._2675 or (47715_._310_._peg_._1793 or 47715_._310_._peg_._2657 or 47715_._310_._peg_._2764).
- H2O + Lactose-6-phosphate -> beta-D-Glucose + 6-Phospho-D-galactose in the cytosol. Lactose 6-phosphate 6-phosphogalactohydrolase (EC 3.2.1.85), encoded by 47715_._310_._peg_._300 or 47715_._310_._peg_._594.
- 6-Phospho-D-galactose <-> D-Tagatose 6-phosphate in the cytosol. D-Galactose 6-phosphate ketol-isomerase (EC 5.3.1.26), encoded by 47715_._310_._peg_._613 or 47715_._310_._peg_._612.
- UTP + D-Tagatose 6-phosphate <-> UDP + H+ + D-Tagatose 1,6-biphosphate in the cytosol. UTP:D-Tagatose 6-phosphate 1-phosphotransferase (EC 2.7.1.11), encoded by 47715_._310_._peg_._1183.
- CTP + D-Tagatose 6-phosphate <-> H+ + CDP + D-Tagatose 1,6-biphosphate in the cytosol. CTP:D-Tagatose 6-phosphate 1-phosphotransferase (EC 2.7.1.11), encoded by 47715_._310_._peg_._1183.
- ATP + D-Tagatose 6-phosphate <-> ADP + H+ + D-Tagatose 1,6-biphosphate in the cytosol. ATP:D-tagatose-6-phosphate 1-phosphotransferase (EC 2.7.1.11, 2.7.1.144, 2.7.1.56), encoded by ((47715_._310_._peg_._2652 or 47715_._310_._peg_._610) and 47715_._310_._peg_._1318) or 47715_._310_._peg_._1332 or 47715_._310_._peg_._1183 or 47715_._310_._peg_._596.
- ITP + D-Tagatose 6-phosphate <-> H+ + IDP + D-Tagatose 1,6-biphosphate in the cytosol. ITP:D-Tagatose 6-phosphate 1-phosphotransferase (EC 2.7.1.11), encoded by 47715_._310_._peg_._1183.
- D-Tagatose 1,6-biphosphate <-> Glycerone-phosphate + Glyceraldehyde3-phosphate in the cytosol. D-tagatose 1,6-bisphosphate D-glyceraldehyde-3-phosphate-lyase (glycerone-phosphate-forming) (EC 4.1.2.40), encoded by 47715_._310_._peg_._2574 or 47715_._310_._peg_._2774 or 47715_._310_._peg_._2779 or 47715_._310_._peg_._611.
- H2O + Manninotriose -> Galactose + Melibiose in the cytosol. rxn03838 (EC 3.2.1.22), encoded by 47715_._310_._peg_._2003 or 47715_._310_._peg_._2712 or 47715_._310_._peg_._987.